One subsystem of AGORA2 Salmonella enterica subsp enterica serovar Agona str 37 F 02, a genome-scale metabolic model of Salmonella enterica subsp enterica serovar Agona str 37 F 02, version 2.01: 15 reactions and 18 genes.

1. 3,4-Dihydroxy-2-butanone-4-phosphate synthase, EC 4.1.99.12
   D-ribulose 5-phosphate(2-) => 3,4-dihydroxy-2-butanone 4-phosphate + Formate + H+  (cytosol)
   Genes: 1265651.3.4040_6.peg

2. riboflavin synthase, EC 2.5.1.9
   4-(1-D-Ribitylamino)-5-aminouracil + 3,4-dihydroxy-2-butanone 4-phosphate => 6,7-Dimethyl-8-(1-D-ribityl)lumazine + 2 H2O + phosphate  (cytosol)
   Genes: 1265651.3.1854_8.peg

3. riboflavin synthase, EC 2.5.1.9
   2 6,7-Dimethyl-8-(1-D-ribityl)lumazine => 4-(1-D-Ribitylamino)-5-aminouracil + Riboflavin  (cytosol)
   Genes: 1265651.3.391_10.peg

4. CTP:riboflavin 5-phosphotransferase
   CTP + Riboflavin <=> CDP + FMN + H+  (cytosol)
   Genes: WP_000706466.1

5. Acid Phosphatase (FMN), EC 3.1.3.2
   FMN + H2O => phosphate + Riboflavin  (cytosol)
   Genes: WP_000217910.1 or WP_000985574.1

6. Riboflavin Kinase, EC 2.7.1.26
   ATP + Riboflavin => ADP + FMN + H+  (cytosol)
   Genes: 1265651.3.3696_19_17.peg

7. FMN Adenylyltransferase, EC 2.7.7.2
   ATP + FMN + H+ => FAD + Diphosphate  (cytosol)
   Genes: 1265651.3.3696_19_17.peg

8. diaminohydroxyphosphoribosylaminopryrimidine deaminase (25drapp), EC 3.5.4.26
   2,5-Diamino-6-(ribosylamino)-4-(3H)-pyrimidinone 5-phosphate + H2O + H+ => 5-Amino-6-(5-phosphoribosylamino)uracil + Ammonium  (cytosol)
   Genes: 1265651.3.1855_2_5.peg

9. 5-amino-6-(5-phosphoribosylamino)uracil reductase, EC 1.1.1.193
   5-Amino-6-(5-phosphoribosylamino)uracil + H+ + NADPH => 5-Amino-6-(5-phosphoribitylamino)uracil + NADP+  (cytosol)
   Genes: 1265651.3.1855_2_5.peg

10. pyrimidine phosphatase, EC 3.1.3.-
   5-Amino-6-(5-phosphoribitylamino)uracil + H2O => 4-(1-D-Ribitylamino)-5-aminouracil + phosphate  (cytosol)
   Genes: WP_000830109.1

11. Ferroxidase, EC 1.16.3.1
   4 Fe2+ + 4 H+ + O2 => 4 Fe3+ + 2 H2O  (cytosol)
   Genes: SA37_RS22565

12. GTP cyclohydrolase II, EC 3.5.4.25
   GTP + 3 H2O => 2,5-Diamino-6-hydroxy-4-(5-phosphoribosylamino)-pyrimidine + Formate + 2 H+ + Diphosphate  (cytosol)
   Genes: 1265651.3.3147.peg

13. diaminohydroxyphosphoribosylaminopyrimidine deaminase, EC 3.5.4.26
   2,5-Diamino-6-hydroxy-4-(5-phosphoribosylamino)-pyrimidine + H2O + H+ => 5-Amino-6-(5-phosphoribosylamino)uracil + Ammonium  (cytosol)
   Genes: SA37_RS15160 and SA37_RS15160

14. GTP diphosphokinase, EC 2.7.6.5
   ATP + GTP => AMP + Guanosine 3-diphosphate 5-triphosphate + H+  (cytosol)
   Genes: SA37_RS19660 or SA37_RS26990

15. 5-Nucleotidase (dTMP), EC 3.1.3.35, 3.1.3.5, 3.1.3.89
   H2O + NMN => phosphate + N-Ribosylnicotinamide  (cytosol)
   Genes: (SA37_RS14780 or SA37_RS23290 or SA37_RS20685) or SA37_RS13315

Subsystem: Vitamin B2 metabolism